MetaCyc:methylerythritol phosphate pathway II in an organism or community that the file does not name
Subsystem of Model Exported from COBRA Toolbox (emilpaulitz/PCM), a genome-scale metabolic model of an organism or community that the file does not name. It holds 15 reactions and 9 genes.

1. CDP-ME_kinase, EC 2.7.1.148
   Adenosine 5-triphosphate + 4-Cytidine_5-diphospho-2-C-methyl-D-erythritol + 0.487235 prot_G00487 → Adenosine 5-diphosphate + H+, proton + 2-Phospho-4-cytidine_5-diphospho-2-C-methyl-D-erythritol  (chloroplast)
   Genes: ATJea_2G26220

2. 1-deoxy-D-xylulose-5-phosphate_isomeroreductase (reversible), EC 1.1.1.267
   NADPH + H+, proton + 1-Deoxy-D-xylulose_5-phosphate + 2.72885 prot_G01255 → NADP+ + 2-C-Methyl-D-erythritol_4-phosphate  (chloroplast)
   Genes: ATJea_5G61500

3. 1-deoxy-D-xylulose-5-phosphate_isomeroreductase, EC 1.1.1.267
   NADP+ + 2-C-Methyl-D-erythritol_4-phosphate + 2.72885 prot_G01255 → NADPH + H+, proton + 1-Deoxy-D-xylulose_5-phosphate  (chloroplast)
   Genes: ATJea_5G61500

4. 1-deoxy-D-xylulose-5-phosphate_synthase, EC 2.2.1.7
   Pyruvate + H+, proton + Glyceraldehyde 3-phosphate + 31.6148 prot_G00825 → 1-Deoxy-D-xylulose_5-phosphate + CO2, carbon dioxide  (chloroplast)
   Genes: ATJea_3G30710

5. 1-deoxy-D-xylulose-5-phosphate_synthase, EC 2.2.1.7
   Pyruvate + H+, proton + Glyceraldehyde 3-phosphate + 33.4733 prot_G01022 → 1-Deoxy-D-xylulose_5-phosphate + CO2, carbon dioxide  (chloroplast)
   Genes: ATJea_4G22670

6. (E)-4-hydroxy-3-methylbut-2-enyl-diphosphate synthase, EC 1.17.7.1
   H+, proton + 2 Reduced ferredoxin + 2-C-Methyl-D-erythritol 2 4-cyclodiphosphate + 0.448082 prot_standard → H2O, water + 2 Oxidized ferredoxin + [PR0101] 1-Hydroxy-2-methyl-2-butenyl_4-diphosphate  (chloroplast)

7. isopentenyl-diphosphate:ferredoxin oxidoreductase, EC 1.17.7.4
   2 H+, proton + 2 Reduced ferredoxin + [PR0101] 1-Hydroxy-2-methyl-2-butenyl_4-diphosphate + 3.32973 prot_G01149 → H2O, water + [PR0101] Isopentenyl_diphosphate + 2 Oxidized ferredoxin  (chloroplast)
   Genes: ATJea_4G41350

8. isopentenyl-diphosphate Delta3-Delta2-isomerase, EC 5.3.3.2
   [PR0101] Isopentenyl_diphosphate + 0.000255203 prot_G00786 → Dimethylallyl_diphosphate  (chloroplast)
   Genes: ATJea_3G11860

9. isopentenyl-diphosphate Delta3-Delta2-isomerase (reversible), EC 5.3.3.2
   Dimethylallyl_diphosphate + 0.000255203 prot_G00786 → [PR0101] Isopentenyl_diphosphate  (chloroplast)
   Genes: ATJea_3G11860

10. isopentenyl-diphosphate Delta3-Delta2-isomerase, EC 5.3.3.2
   [PR0101] Isopentenyl_diphosphate + 0.000260944 prot_G01525 → Dimethylallyl_diphosphate  (chloroplast)
   Genes: ATJea_5G24210

11. isopentenyl-diphosphate Delta3-Delta2-isomerase (reversible), EC 5.3.3.2
   Dimethylallyl_diphosphate + 0.000260944 prot_G01525 → [PR0101] Isopentenyl_diphosphate  (chloroplast)
   Genes: ATJea_5G24210

12. dimethylallyl diphosphate:ferredoxin oxidoreductase, EC 1.17.7.4
   2 H+, proton + 2 Reduced ferredoxin + [PR0101] 1-Hydroxy-2-methyl-2-butenyl_4-diphosphate + 3.32973 prot_G01149 → H2O, water + 2 Oxidized ferredoxin + Dimethylallyl_diphosphate  (chloroplast)
   Genes: ATJea_4G41350

13. 2-C-methyl-D-erythritol 4-phosphate cytidylyltransferase, EC 2.7.7.60
   H+, proton + 2-C-Methyl-D-erythritol_4-phosphate + Cytidine triphosphate + 0.310395 prot_G00622 → Diphosphate, Pyrophosphate + 4-Cytidine_5-diphospho-2-C-methyl-D-erythritol  (chloroplast)
   Genes: ATJea_2G11410

14. 2-C-methyl-D-erythritol_4-phosphate_cytidylyltransferase (reversible), EC 2.7.7.60
   Diphosphate, Pyrophosphate + 4-Cytidine_5-diphospho-2-C-methyl-D-erythritol + 0.310395 prot_G00622 → H+, proton + 2-C-Methyl-D-erythritol_4-phosphate + Cytidine triphosphate  (chloroplast)
   Genes: ATJea_2G11410

15. 2-Phospho-4-(cytidine 5'-diphospho)-2-C-methyl-D-erythritol CMP-lyase (cyclizing), EC 4.6.1.12
   2-Phospho-4-cytidine_5-diphospho-2-C-methyl-D-erythritol + 2.29578 prot_G00037 → 2-C-Methyl-D-erythritol 2 4-cyclodiphosphate + Cytidine 5-monophosphate  (chloroplast)
   Genes: ATJea_1G56920

Genes: ATJea_2G26220, ATJea_5G61500, ATJea_3G30710, ATJea_4G22670, ATJea_2G11410, ATJea_3G11860, ATJea_5G24210, ATJea_1G56920, ATJea_4G41350